Purine metabolism (De novo) in an organism or community that the file does not name
Subsystem of SRR9274987.asm1 (Gibbons-Lab/2021_microbiome_course_data), a genome-scale metabolic model of an organism or community that the file does not name. It holds 3 reactions and 4 genes.
The model file names no subsystems; reactions are grouped by the subsystem or pathway that their identifiers have in BiGG, VMH, KEGG or MetaCyc, so a group may be only a fragment of its pathway.

1. Phosphoribosylamine---glycine ligase, EC 6.3.4.13
   ATP + Glycine + 5-Phospho-beta-D-ribosylamine <-> ADP + N1-(5-Phospho-D-ribosyl)glycinamide + H+ + Phosphate  (cytosol)
   Genes: k141_74_40

2. Phosphoribosylformylglycinamidine cyclo-ligase, EC 6.3.3.1
   ATP + 2-(Formamido)-N1-(5-phospho-D-ribosyl)acetamidine -> ADP + 5-amino-1-(5-phospho-D-ribosyl)imidazole + Phosphate + H+  (cytosol)
   Genes: k141_74_39

3. Phosphoribosylaminoimidazole carboxylase  ATP dependent
   5-amino-1-(5-phospho-D-ribosyl)imidazole + ATP + CO2 + H2O -> 5-amino-1-(5-phospho-D-ribosyl)imidazole-4-carboxylate + ADP + 2 H+ + Phosphate  (cytosol)
   Genes: k141_74_46 and k141_74_47

Genes: k141_74_46, k141_74_47, k141_74_40, k141_74_39